One subsystem of Enterobacter_3 (cgj-tang/MAMBO_MCMC_run), a genome-scale metabolic model of Enterobacter sp. 638: 13 reactions and 14 genes.
The model file names no subsystems; reactions are grouped by the subsystem or pathway that their identifiers have in BiGG, VMH, KEGG or MetaCyc, so a group may be only a fragment of its pathway.

1. maltose glucohydrolase, EC 3.2.1.20
   H2O + Maltose → 2 D-Glucose  (cytosol_0)
   Genes: (fig|399742.10.peg.1449) or (fig|399742.10.peg.1005)

2. Amylomaltase (maltotetraose), EC 2.4.1.25, 2.4.1.8, 3.2.1.20
   Maltose + Maltotetraose ⇌ D-Glucose + Maltopentaose  (cytosol_0)
   Genes: fig|399742.10.peg.3991

3. Amylomaltase (maltopentaose), EC 2.4.1.25, 2.4.1.8, 3.2.1.20
   Maltose + Maltopentaose ⇌ D-Glucose + Maltohexaose  (cytosol_0)
   Genes: fig|399742.10.peg.3991

4. alpha,alpha-Trehalose-6-phosphate phosphoglucohydrolase, EC 3.2.1.122, 3.2.1.93
   H2O + Trehalose 6-phosphate ⇌ D-Glucose + D-glucose-6-phosphate  (cytosol_0)
   Genes: fig|399742.10.peg.566

5. Amylomaltase (maltotriose), EC 2.4.1.25, 2.4.1.8, 3.2.1.20
   Maltose + Amylotriose ⇌ D-Glucose + Maltotetraose  (cytosol_0)
   Genes: fig|399742.10.peg.3991

6. alpha,alpha-Trehalose glucohydrolase, EC 3.2.1.28
   H2O + TRHL ⇌ 2 D-Glucose  (cytosol_0)
   Genes: ((fig|399742.10.peg.2499) or (fig|399742.10.peg.4078)) or (fig|399742.10.peg.4078)

7. ATP alpha D glucose 1 phosphate adenylyltransferase, EC 2.7.7.27
   ATP + Glucose-1-phosphate ⇌ PPi + ADPglucose  (cytosol_0)
   Genes: unknown gene and (fig|399742.10.peg.4000)

8. cellobiose glucohydrolase, EC 3.2.1.21
   H2O + CELB → 2 beta-D-Glucose  (cytosol_0)
   Genes: (fig|399742.10.peg.3442) or (fig|399742.10.peg.2880)

9. Trehalose-6-phosphate phosphohydrolase, EC 3.1.3.12
   H2O + Trehalose 6-phosphate → Phosphate + TRHL  (cytosol_0)
   Genes: fig|399742.10.peg.2619

10. 3 phospho D glyceroyl phosphate alpha D glucose 1 phosphate 6 phosphotransferase, EC 2.7.1.106
   H+ + Glucose-1-phosphate + 1,3-Bisphospho-D-glycerate ⇌ 3-Phosphoglycerate + alpha-D-glucose-1,6-biphosphate  (cytosol_0)
   Genes: fig|399742.10.peg.4221

11. Maltose-6'-phosphate 6-phosphoglucohydrolase, EC 3.2.1.122
   H2O + maltose-6-phosphate → D-Glucose + D-glucose-6-phosphate  (cytosol_0)
   Genes: (fig|399742.10.peg.140) or (fig|399742.10.peg.3167)

12. cellobiose glucohydrolase, EC 3.2.1.21, 3.2.1.74
   H2O + CELB → 2 D-Glucose  (cytosol_0)
   Genes: fig|399742.10.peg.3442

13. GTP:alpha-D-glucose-1-phosphate guanylyltransferase, EC 2.7.7.34
   GTP + Glucose-1-phosphate ⇌ PPi + GDP-glucose  (cytosol_0)
   Genes: fig|399742.10.peg.1572

Genes: fig|399742.10.peg.1449, fig|399742.10.peg.1005, fig|399742.10.peg.3991, fig|399742.10.peg.4000, fig|399742.10.peg.3442, fig|399742.10.peg.2880, fig|399742.10.peg.2619, fig|399742.10.peg.4221, fig|399742.10.peg.566, fig|399742.10.peg.140, fig|399742.10.peg.3167, fig|399742.10.peg.2499, fig|399742.10.peg.4078, fig|399742.10.peg.1572

Subsystem: Starch and sucrose metabolism